One subsystem of AGORA2 Escherichia coli O7 K1 str CE10, a genome-scale metabolic model of Escherichia coli O7 K1 str CE10, version 2.01: 14 reactions and 14 genes.

- N-Acetyl-D-glucosamine 1-phosphate + proton + UTP -> Diphosphate + UDP-N-acetyl-alpha-D-glucosamine(2-) in the cytosol. UDP-N-Acetylglucosamine Diphosphorylase (EC 2.7.7.23), encoded by 1072459.4.4431_5_4.peg.
- UDP-N-acetyl-alpha-D-glucosamine(2-) <-> UDP-N-acetyl-D-mannosamine in the cytosol. UDP-N-acetylglucosamine 2-epimerase (EC 5.1.3.14), encoded by CE10_RS22870 or CE10_RS18030.
- Water + 2 Nicotinamide adenine dinucleotide + UDP-N-acetyl-D-mannosamine -> 3 proton + 2 Nicotinamide adenine dinucleotide - reduced + UDP-N-acetyl-D-mannosaminouronate in the cytosol. UDP-N-acetyl-D-mannosamine oxidoreductase (EC 1.1.1.336), encoded by CE10_RS22875.
- Water + UDP-N-acetyl-alpha-D-glucosamine(2-) <-> N-acetyl-D-mannosamine + proton + UDP in the cytosol. UDP-N-acetyl-D-glucosamine 2-epimerase (Hydrolysis) (EC 3.2.1.183, 5.1.3.14, 5.1.3.7), encoded by CE10_RS22870 or CE10_RS18030.
- N-acetyl-D-mannosamine + Water + Phosphoenolpyruvate -> N-acetylneuraminate + hydrogenphosphate in the cytosol. N-acetylneuraminate synthase (EC 2.5.1.56, 4.1.3.19), encoded by CE10_RS18040.
- N-acetylneuraminate -> N-acetyl-D-mannosamine + Pyruvate in the cytosol. N-Acetylneuraminate lyase (EC 4.1.3.3), encoded by CE10_RS19405.
- N-acetyl-D-mannosamine + ATP -> N-acetyl-D-mannosamine 6-phosphate(2-) + ADP + proton in the cytosol. N-Acetyl-D-Mannosamine Kinase (EC 2.7.1.60), encoded by CE10_RS19390.
- N-acetyl-D-mannosamine 6-phosphate(2-) <-> N-acetyl-D-glucosamine 6-phosphate(2-) in the cytosol. N-acetylmannosamine 6-phosphate epimerase (EC 5.1.3.9), encoded by CE10_RS19395.
- N-acetyl-D-glucosamine 6-phosphate(2-) + Water -> Acetate + D-Glucosamine 6-phosphate in the cytosol. N-Acetylglucosamine-6-Phosphate Deacetylase (EC 3.5.1.25), encoded by CE10_RS03400.
- D-Glucosamine 6-phosphate + Water -> D-Fructose 6-phosphate + Ammonium in the cytosol. Glucosamine-6-Phosphate Deaminase (EC 3.5.99.6), encoded by CE10_RS03405.
- D-Fructose 6-phosphate + L-glutamine -> D-Glucosamine 6-phosphate + L-glutamate in the cytosol. Glutamine-Fructose-6-Phosphate Transaminase (EC 2.6.1.16), encoded by 1072459.4.4430.peg.
- UDP-N-acetyl-alpha-D-glucosamine(2-) <-> UDP-N-acetyl-D-galactosamine(2-) in the cytosol. UDP-N-Acetylglucosamine 4-Epimerase (EC 5.1.3.7), encoded by CE10_RS03920 or CE10_RS03920.
- (R)-3-Hydroxytetradecanoyl-[acyl-carrier protein] + UDP-N-acetyl-alpha-D-glucosamine(2-) <-> acyl carrier protein + UDP-3-O-(3-hydroxytetradecanoyl)-N-acetylglucosamine in the cytosol. UDP-N-acetylglucosamine acyltransferase (EC 2.3.1.129), encoded by CE10_RS00965.
- Phosphoenolpyruvate + UDP-N-acetyl-alpha-D-glucosamine(2-) <-> hydrogenphosphate + UDP-N-acetyl-3-O-(1-carboxyvinyl)-D-glucosamine in the cytosol. UDP-N-acetylglucosamine 1-carboxyvinyltransferase (EC 2.5.1.7), encoded by CE10_RS19255.

Genes: CE10_RS18040, CE10_RS19405, CE10_RS03400, CE10_RS19395, CE10_RS19390, CE10_RS03405, 1072459.4.4430.peg, CE10_RS22875, CE10_RS22870, CE10_RS18030, CE10_RS03920, CE10_RS00965, CE10_RS19255, 1072459.4.4431_5_4.peg

Subsystem: Aminosugar metabolism